Tryptophan metabolism in Propionibacterium acidifaciens DSM 21887
Subsystem of AGORA2 Propionibacterium acidifaciens DSM 21887, a genome-scale metabolic model of Propionibacterium acidifaciens DSM 21887, version 2.01. It holds 8 reactions and 7 genes.
Reactions are grouped by the subsystem they have in other AGORA2 strains.

reaction | equation | compartment | EC | gene rule | PMID
Acetyl Coenzyme A C-Acetyltransferase | 2 Acetyl-CoA ⇌ Acetoacetyl-CoA + CoA | cytoplasm | 2.3.1.9 | K336_RS14350 or K336_RS14350 | -
anthranilate synthase | chorismate + L-glutamine → anthranilate + L-glutamate + H+ + Pyruvate | cytoplasm | 4.1.3.27 | K336_RS0107560 and K336_RS13605 | -
anthranilate phosphoribosyltransferase | anthranilate + 5-Phospho-alpha-D-ribose 1-diphosphate → Diphosphate + N-(5-Phospho-D-ribosyl)anthranilate | cytoplasm | 2.4.2.18 | K336_RS0110955 | -
anthranilate synthase 2 | chorismate + Ammonium → anthranilate + H2O + H+ + Pyruvate | cytoplasm | 4.1.3.27 | K336_RS0107560 and K336_RS13605 | -
indole-3-glycerol-phosphate synthase | 1-(2-Carboxyphenylamino)-1-deoxy-D-ribulose 5-phosphate + H+ → C-(3-Indolyl)-glycerol 3-phosphate + CO2 + H2O | cytoplasm | 4.1.1.48 | K336_RS13600 | -
tryptophan synthase (indoleglycerol phosphate) | C-(3-Indolyl)-glycerol 3-phosphate + L-serine → Glyceraldehyde 3-phosphate + H2O + L-tryptophan | cytoplasm | 4.2.1.20 | K336_RS0101485 and K336_RS0101490 | -
(1S,2R)-1-C-(indol-3-yl)glycerol 3-phosphate | C-(3-Indolyl)-glycerol 3-phosphate ⇌ Glyceraldehyde 3-phosphate + Indole | cytoplasm | 4.2.1.20 | K336_RS0101485 and K336_RS0101490 | -
tryptophan synthase (indole) | Indole + L-serine → H2O + L-tryptophan | cytoplasm | 4.2.1.122, 4.2.1.20 | K336_RS0101485 and K336_RS0101490 | -

Genes: K336_RS14350, K336_RS0110955, K336_RS0107560, K336_RS13605, K336_RS13600, K336_RS0101485, K336_RS0101490